Genome-scale model of Yarrowia lipolytica W29 (yhong075-sketch/iyali26_gem): Cysteine and methionine metabolism
Organism: Yarrowia lipolytica
28 reactions and 29 genes.

- acetyl-CoA + L-homoserine → CoA + O-acetyl-L-homoserine in the cytoplasm. homoserine O-trans-acetylase (EC 2.3.1.31), encoded by YALI1_C33270g [YALI1C33270g] or COBRAProtein427 [YALI1E01235g].
- L-cysteine + O-acetyl-L-homoserine → acetate + L-cystathionine in the cytoplasm. cystathionine gamma-synthase (EC 2.5.1.48), encoded by YALI1_D21408g [YALI1D21408g].
- H2O + L-cystathionine → pyruvate + ammonium + L-homocysteine in the cytoplasm. cystathionine b-lyase (EC 4.4.1.8, 4.4.1.13), encoded by YALI1_D00614g [YALI1D00614g].
- 5-methyltetrahydropteroyltri-L-glutamic acid + L-homocysteine → L-methionine + tetrahydropteroyltri-L-glutamic acid in the cytoplasm. 5-methyltetrahydropteroyltriglutamate-homocysteine S-methyltransferase (EC 2.1.1.14), encoded by COBRAProtein64 [YALI1E15659g].
- H2O + L-methionine + ATP + H+_p+1 → phosphate + diphosphate + S-adenosyl-L-methionine in the cytoplasm. methionine adenosyltransferase (EC 2.5.1.6), encoded by YALI1_B19079g [YALI1B19079g].
- S-adenosyl-L-methionine → CO2 + S-adenosylmethioninamine in the cytoplasm. adenosylmethionine decarboxylase (EC 4.1.1.50), encoded by COBRAProtein106 [YALI1D09712g] or YALI1_E24149g [YALI1E24149g].
- S-adenosylmethioninamine + putrescine → 3 H+_p+1 + 5'-S-methyl-5'-thioadenosine + spermidine in the cytoplasm. spermidine synthase (EC 2.5.1.16), encoded by YALI1_E05701g [YALI1E05701g] or YALI1_E39295g [YALI1E39295g].
- 4-methylthio-2-oxobutanoate + L-glutamate + H+_p+1 → 2-oxoglutarate + L-methionine in the cytoplasm. 2-keto-4-methylthiobutyrate transamination (EC 2.6.1.57), no gene assigned.
- H+_p+1 + 2-oxoglutarate + 3-Sulfino-L-alanine → L-glutamate + 3-Sulfinylpyruvate in the cytoplasm. 3-sulfino-L-alanine:2-oxoglutarate aminotransferase (EC 2.6.1.1), encoded by YALI1_B03198g [YALI1B03198g] or YALI1_F36966g [YALI1F36966g].
- H2O + 3-Sulfinylpyruvate → pyruvate + H+_p+1 + sulphite in the cytoplasm. NO NAME, no gene assigned.
- S-methyl-5-thio-alpha-D-ribose 1-phosphate + 2 H+_p+1 ⇌ S-methyl-5-thio-D-ribulose 1-phosphate in the cytoplasm. 5-methylthioribose-1-phosphate isomerase (EC 5.3.1.23), encoded by COBRAProtein66 [YALI1A16642g].
- S-methyl-5-thio-D-ribulose 1-phosphate → 5-(methylsulfanyl)-2,3-dioxopentyl phosphate + H2O + 2 H+_p+1 in the cytoplasm. 5-methylthio-5-deoxy-D-ribulose 1-phosphate dehydratase (EC 4.2.1.109), encoded by COBRAProtein65 [YALI1C28497g].
- hydrogen sulfide + O-acetyl-L-serine + H+_p+1 → acetate + L-cysteine in the cytoplasm. cysteine synthase (EC 2.5.1.47), encoded by COBRAProtein257 [YALI1E10364g] or YALI1_F18920g [YALI1F18920g] or YALI1_D33380g [YALI1D33380g].
- L-cysteine + O-succinyl-L-homoserine ⇌ L-cystathionine + succinate in the cytoplasm. O-succinylhomoserine lyase (L-cysteine) (EC 2.5.1.48, 4.4.1.1, 4.4.1.13), encoded by YALI1_D00614g [YALI1D00614g] or YALI1_F08705g [YALI1F08705g].
- oxygen + L-cysteine → H+_p+1 + 3-Sulfino-L-alanine in the cytoplasm. L-Cysteine:oxygen oxidoreductase (EC 1.13.11.20), encoded by COBRAProtein1042 [YALI1F15367g].
- O-acetyl-L-homoserine + hydrogen sulfide + H+_p+1 → L-homocysteine + acetate in the cytoplasm. O-acetylhomoserine (thiol)-lyase (EC 2.5.1.49), encoded by YALI1_D33380g [YALI1D33380g].
- L-homocysteine + S-adenosyl-L-methionine → L-methionine + S-adenosyl-L-homocysteine + H+_p+1 in the cytoplasm. homocysteine S-methyltransferase (EC 2.1.1.10, 2.1.1.-), encoded by YALI1_F32969g [YALI1F32969g].
- H2O + S-adenosyl-L-homocysteine → L-homocysteine + adenosine in the cytoplasm. adenosylhomocysteinase (EC 3.3.1.1, 3.13.2.1), encoded by YALI1_F15517g [YALI1F15517g].
- 2-oxoglutarate + L-cysteine ⇌ L-glutamate + Mercaptopyruvate in the cytoplasm. L-Cysteine:2-oxoglutarate aminotransferase (EC 2.6.1.1), encoded by YALI1_B03198g [YALI1B03198g] or YALI1_F36966g [YALI1F36966g].
- sulphite + Mercaptopyruvate → pyruvate + Thiosulfate in the cytoplasm. 3-Mercaptopyruvate:cyanide sulfurtransferase (EC 2.8.1.2), encoded by YALI1_F30877g [YALI1F30877g].
- O-acetyl-L-serine + Thiosulfate + Thioredoxin → H+_p+1 + acetate + L-cysteine + sulphite + Thioredoxin disulfide in the cytoplasm. O3-acetyl-L-serine:thiosulfate 2-amino-2-carboxyethyltransferase (reducing, L-cysteine-forming); O3-acetyl-L-serine acetate-lyase (thiosulfate-reducing, L-cysteine-forming) (EC 2.5.1.47), encoded by YALI1_D33380g [YALI1D33380g] or COBRAProtein257 [YALI1E10364g] or YALI1_F18920g [YALI1F18920g].
- 5-(methylsulfanyl)-2,3-dioxopentyl phosphate + 3 H2O → 3 H+_p+1 + 4-methylthio-2-oxobutanoate + formate + phosphate in the cytoplasm. 2,3-diketo-5-methylthio-1-phosphopentane degradation reaction (EC 1.13.11.54, 1.13.11.53, 3.1.3.77), encoded by COBRAProtein11 [YALI1A14287g] and COBRAProtein12 [YALI1D20706g].
- phosphate + 5'-S-methyl-5'-thioadenosine → adenine + S-methyl-5-thio-alpha-D-ribose 1-phosphate + 2 H+_p+1 in the cytoplasm. 5'-methylthioadenosine phosphorylase (EC 2.4.2.28), encoded by COBRAProtein56 [YALI1B17871g].
- O-acetyl-L-homoserine + methanethiol → L-methionine + acetate in the cytoplasm. O-acetylhomoserine (thiol)-lyase (EC 2.5.1.49), encoded by YALI1_D33380g [YALI1D33380g].
- acetyl-CoA + L-serine → CoA + O-acetyl-L-serine in the cytoplasm. serine O-acetyltransferase (EC 2.3.1.30), no gene assigned.
- O-succinyl-L-homoserine + H2O → ammonium + 2-oxobutanoate + succinate in the cytoplasm. O-succinylhomoserine lyase (elimination) (EC 2.5.1.48), encoded by YALI1_C30440g [YALI1C30440g] or YALI1_D21408g [YALI1D21408g]. Closed in the default model.
- L-serine → H2O + dehydroalanine in the cytoplasm. L-Serine hydro-lyase (EC 4.3.1.17), encoded by COBRAProtein470 [YALI1E12987g] or YALI1_B21155g [YALI1B21155g].
- Thioredoxin + L-Methionine S-oxide → H2O + L-methionine + Thioredoxin disulfide in the cytoplasm. L-methionine:oxidized-thioredoxin S-oxidoreductase (EC 1.8.4.13, 1.8.4.14), encoded by YALI1_F32534g [YALI1F32534g].